Fatty acid oxidation, peroxisome in Homo sapiens
Subsystem of Homo sapiens (cnapy-org/metabolic-pathway-maps), a genome-scale metabolic model of Homo sapiens. It holds 19 reactions and 6 genes.

reaction | equation | compartment | EC | gene rule | PMID
FAOXC241181x: Beta oxidation of long chain fatty acid | 3 CoA + 3 H2O + 3 NAD+ + Nrvnccoa c + 3 O2 -> 3 Acetyl-CoA + 3 Hydrogen peroxide + 3 H+ + 3 NADH + Octadecenoyl-CoA (n-C18:1CoA) | peroxisome/glyoxysome | - | (HSD17B4 and ACOX1 and ACAA1) or (ACOX1 and HSD17B4 and ACAA1) or (ACAA1 and ACOX1 and EHHADH) or (ACAA1 and ACOX1 and EHHADH) | -
FAOXC2442246x: Beta oxidation of long chain fatty acid | CoA + H2O + NAD+ + O2 + Tettet6coa c -> Acetyl-CoA + Adrncoa c + Hydrogen peroxide + H+ + NADH | peroxisome/glyoxysome | - | (ACAA1 and ACOX1 and EHHADH) or (HSD17B4 and ACOX1 and ACAA1) or (ACAA1 and ACOX1 and EHHADH) or (ACOX1 and HSD17B4 and ACAA1) | -
FAOXC2242046x: Beta oxidation of long chain fatty acid | Adrncoa c + CoA + H2O + NAD+ + O2 -> Acetyl-CoA + Arachdcoa c + Hydrogen peroxide + H+ + NADH | peroxisome/glyoxysome | - | (ACAA1 and ACOX1 and EHHADH) or (ACOX1 and HSD17B4 and ACAA1) or (ACAA1 and ACOX1 and EHHADH) or (HSD17B4 and ACOX1 and ACAA1) | -
FAOXC2452253x: Beta oxidation of long chain fatty acid | CoA + H2O + NAD+ + O2 + Tetpent3coa c -> Acetyl-CoA + Clpndcoa c + Hydrogen peroxide + H+ + NADH | peroxisome/glyoxysome | - | (ACAA1 and ACOX1 and EHHADH) or (ACOX1 and HSD17B4 and ACAA1) or (ACAA1 and ACOX1 and EHHADH) or (HSD17B4 and ACOX1 and ACAA1) | -
FAOXC2452256x: Beta oxidation of long chain fatty acid | CoA + H2O + NAD+ + O2 + Tetpent6coa c -> Acetyl-CoA + Dcsptn1coa c + Hydrogen peroxide + H+ + NADH | peroxisome/glyoxysome | - | (ACAA1 and ACOX1 and EHHADH) or (ACOX1 and HSD17B4 and ACAA1) or (HSD17B4 and ACOX1 and ACAA1) or (ACAA1 and ACOX1 and EHHADH) | -
FAOXC2251836x: Beta oxidation of long chain fatty acid | 2 CoA + Dcsptn1coa c + 2 H2O + 2 NAD+ -> 2 Acetyl-CoA + 2 H+ + Lnlncgcoa c + 2 NADH | peroxisome/glyoxysome | - | (HSD17B4 and ACOX1 and ACAA1) or (ACOX1 and HSD17B4 and ACAA1) or (ACAA1 and ACOX1 and EHHADH) or (ACAA1 and ACOX1 and EHHADH) | -
FAOXC183806x: Beta oxidation of long chain fatty acid | 5 CoA + 5 H2O + Lnlncgcoa c + 5 NAD+ + 2 O2 -> 5 Acetyl-CoA + 2 Hydrogen peroxide + 5 H+ + 5 NADH + Octanoyl-CoA (n-C8:0CoA) | peroxisome/glyoxysome | - | (HSD17B4 and ACOX1 and ACAA1) or (ACOX1 and HSD17B4 and ACAA1) or (ACAA1 and ACOX1 and EHHADH) or (ACAA1 and ACOX1 and EHHADH) | -
FAOXC2252053x: Beta oxidation of long chain fatty acid | CoA + Dcsptn1coa c + H2O + NAD+ + O2 -> Acetyl-CoA + Hydrogen peroxide + H+ + NADH + Tmndnccoa c | peroxisome/glyoxysome | - | (ACAA1 and ACOX1 and EHHADH) or (HSD17B4 and ACOX1 and ACAA1) or (ACAA1 and ACOX1 and EHHADH) or (ACOX1 and HSD17B4 and ACAA1) | -
FAOXC2051843x: Beta oxidation of long chain fatty acid | CoA + H2O + NAD+ + Tmndnccoa c -> Acetyl-CoA + H+ + NADH + Strdnccoa c | peroxisome/glyoxysome | - | (ACAA1 and ACOX1 and EHHADH) or (ACAA1 and ACOX1 and EHHADH) or (HSD17B4 and ACOX1 and ACAA1) or (ACOX1 and HSD17B4 and ACAA1) | -
FAOXC18480x: Beta oxidation of long chain fatty acid | 5 CoA + 5 H2O + 5 NAD+ + O2 + Strdnccoa c -> 5 Acetyl-CoA + Hydrogen peroxide + 5 H+ + 5 NADH + Octanoyl-CoA (n-C8:0CoA) | peroxisome/glyoxysome | - | (ACAA1 and ACOX1 and EHHADH) or (HSD17B4 and ACOX1 and ACAA1) or (ACAA1 and ACOX1 and EHHADH) or (ACOX1 and HSD17B4 and ACAA1) | -
FAOXC246226x: Beta oxidation of long chain fatty acid | CoA + H2O + NAD+ + O2 + Tethex3coa c -> Acetyl-CoA + C226coa c + Hydrogen peroxide + H+ + NADH | peroxisome/glyoxysome | - | (ACAA1 and ACOX1 and EHHADH) or (ACOX1 and HSD17B4 and ACAA1) or (HSD17B4 and ACOX1 and ACAA1) or (ACAA1 and ACOX1 and EHHADH) | -
FAOXC226205x: Beta oxidation of long chain fatty acid | C226coa c + CoA + H2O + NAD+ -> Acetyl-CoA + H+ + NADH + Tmndnccoa c | peroxisome/glyoxysome | - | (ACAA1 and ACOX1 and EHHADH) or (ACOX1 and HSD17B4 and ACAA1) or (HSD17B4 and ACOX1 and ACAA1) or (ACAA1 and ACOX1 and EHHADH) | -
FAOXC260240x: Beta oxidation of long chain fatty acid | CoA + H2O + Hexacosanoyl CoA n C260CoA + NAD+ + O2 -> Acetyl-CoA + Hydrogen peroxide + H+ + Lgnccoa c + NADH | peroxisome/glyoxysome | - | (HSD17B4 and ACOX1 and ACAA1) or (ACOX1 and HSD17B4 and ACAA1) or (ACAA1 and ACOX1 and EHHADH) or (ACAA1 and ACOX1 and EHHADH) | -
FAOXC240200x: Beta oxidation of long chain fatty acid | 2 CoA + 2 H2O + Lgnccoa c + 2 NAD+ + 2 O2 -> 2 Acetyl-CoA + Arachidyl coenzyme A + 2 Hydrogen peroxide + 2 H+ + 2 NADH | peroxisome/glyoxysome | - | (ACAA1 and ACOX1 and EHHADH) or (HSD17B4 and ACOX1 and ACAA1) or (ACAA1 and ACOX1 and EHHADH) or (ACOX1 and HSD17B4 and ACAA1) | -
FAOXC200180x: Beta oxidation of long chain fatty acid | Arachidyl coenzyme A + CoA + H2O + NAD+ + O2 -> Acetyl-CoA + Hydrogen peroxide + H+ + NADH + Stearoyl-CoA (n-C18:0CoA) | peroxisome/glyoxysome | - | (HSD17B4 and ACOX1 and ACAA1) or (ACOX1 and HSD17B4 and ACAA1) or (ACAA1 and ACOX1 and EHHADH) or (ACAA1 and ACOX1 and EHHADH) | -
FAOXC180x: Beta oxidation of long chain fatty acid | CoA + H2O + NAD+ + O2 + Stearoyl-CoA (n-C18:0CoA) -> Acetyl-CoA + Hydrogen peroxide + H+ + NADH + Palmitoyl-CoA (n-C16:0CoA) | peroxisome/glyoxysome | - | (ACAA1 and ACOX1 and EHHADH) or (HSD17B4 and ACOX1 and ACAA1) or (ACAA1 and ACOX1 and EHHADH) or (ACOX1 and HSD17B4 and ACAA1) | -
FAOXC16080x: Beta oxidation of long chain fatty acid | 4 CoA + 4 H2O + 4 NAD+ + 4 O2 + Palmitoyl-CoA (n-C16:0CoA) -> 4 Acetyl-CoA + 4 Hydrogen peroxide + 4 H+ + 4 NADH + Octanoyl-CoA (n-C8:0CoA) | peroxisome/glyoxysome | - | (ACAA1 and ACOX1 and EHHADH) or (HSD17B4 and ACOX1 and ACAA1) or (ACAA1 and ACOX1 and EHHADH) or (ACOX1 and HSD17B4 and ACAA1) | -
PEROXx: Peroxisomal lumped long chain fatty acid oxidation | 3 CoA + 3 H2O + 3 NAD+ + 2 O2 + Pristcoa c -> Acetyl-CoA + Dmnoncoa c + 2 Hydrogen peroxide + 3 H+ + 3 NADH + 2 Propanoyl-CoA | peroxisome/glyoxysome | - | ACAA1 and ACOX3 and HSD17B4 and EHHADH | -
PHYHx: Phytanoyl-CoA dioxygenase, peroxisomal | 2-Oxoglutarate + O2 + Phytcoa c -> CO2 + Phyt2ohcoa x + Succinate | peroxisome/glyoxysome | 1.14.11.18 | PHYH | -